One subsystem of S57_minglc_871_04-11-2021 (andreas-wagner-uzh/community-assembly-2022), a genome-scale metabolic model of an organism or community that the file does not name: 6 reactions.
The model file names no subsystems; reactions are grouped by the subsystem or pathway that their identifiers have in BiGG, VMH, KEGG or MetaCyc, so a group may be only a fragment of its pathway.

1. NADPH:6,7-dihydropteridine oxidoreductase
   NADPH + H+ + Dihydrobiopterin ⇌ NADP + Tetrahydrobiopterin  (cytosol)

2. GTP 7,8-8,9-dihydrolase
   H2O + GTP → Formamidopyrimidine nucleoside triphosphate  (cytosol)

3. Formamidopyrimidine nucleoside triphosphate 7,8-8,9-dihydrolase
   H2O + Formamidopyrimidine nucleoside triphosphate → for + 2,5-Diaminopyrimidine nucleoside triphosphate  (cytosol)

4. 2-Amino-4-hydroxy-6-(erythro-1,2,3-trihydroxypropyl)
   3 H2O + ahdt → 3 Phosphate + dhnpt  (cytosol)

5. 2-Amino-4-hydroxy-6-(D-erythro-1,2,3-trihydroxypropyl)-7,8-
   dhnpt → gcald + 6-hydroxymethyl dihydropterin  (cytosol)

6. 2-Amino-4-hydroxy-6-hydroxymethyl-7,8-dihydropteridine:4-
   4abz + 6-hydroxymethyl dihydropterin → H2O + dhpt  (cytosol)

Subsystem: Folate biosynthesis